Oxidative phosphorylation - Actinobacillus pleuropneumoniae JL03 (serotype 3)
KEGG pathway apj00190
Organism: Actinobacillus pleuropneumoniae JL03 (serotype 3) (Prokaryotes > Bacteria > other Gammaproteobacteria > Actinobacillus)
Derived from the reference map by orthology, which does not show that the pathway is active here.
Class: Metabolism > Energy metabolism

Reactions:
* Succinate + Quinone => Fumarate + Hydroquinone. Quinone + Succinate <=> Hydroquinone + Fumarate (R02164, EC 1.3.5.1). Catalysed by succinate dehydrogenase flavoprotein subunit: frdA (APJL_1556); succinate dehydrogenase iron-sulfur subunit: frdB (APJL_1555); succinate dehydrogenase subunit C: frdC (APJL_1554); succinate dehydrogenase subunit D: frdD (APJL_1553).

Other genes on the map:
* ndh (APJL_1282): NADH dehydrogenase [K03885; EC 1.6.5.9]
* cydA (APJL_0308): cytochrome D ubiquinol oxidase, subunit I [K00425; EC 7.1.1.7]
* cydB (APJL_0309): cytochrome D ubiquinol oxidase, subunit II [K00426; EC 7.1.1.7]
* atpA (APJL_1681): ATP synthase alpha chain [K02111; EC 7.1.2.2, 7.2.2.1]
* atpD (APJL_1679): ATP synthase beta chain [K02112; EC 7.1.2.2, 7.2.2.1]
* atpG (APJL_1680): ATP synthase gamma chain [K02115]
* atpH (APJL_1682): ATP synthase delta chain [K02113]
* atpC (APJL_1678): ATP synthase epsilon chain [K02114]
* atpB (APJL_1685): ATP synthase A chain [K02108]
* atpF (APJL_1683): ATP synthase B chain [K02109]
* atpE (APJL_1684): ATP synthase C chain [K02110]
* ppa (APJL_1943): inorganic pyrophosphatase [K01507; EC 3.6.1.1]

Modules complete in this genome:
* Fumarate reductase, prokaryotes (M00150)
* F-type ATPase, prokaryotes and chloroplasts (M00157)
